Lactobacillus plantarum strain Nizo2814 (Tjmoutinho/Lactobacillus): Exchange and demand reactions
Organism: Lactiplantibacillus plantarum
101 reactions.

Boundary reactions, extracellular, both ways: H+; L-methionine R-oxide; Pb; Glycine; L-alanylglycine; ala-L-Thr-L; ala-L-glu-L; Salicin; Cd2+; GLUM; D-Fructose; Glycerol-3-phosphate; H2O; L-Glutamate; Na+; Cu2+; L-Arabinose; D-Mannitol; Cys-Gly; GLCN; NH3; Fe2+; Maltose; Glycerol; Gly-Met; Phosphate; L-Methionine; Choline sulfate; Zn2+; Choline; ala-L-asp-L; Sucrose; Dulcose; Gly-Phe; D-Serine; L-Serine; Xylose; Ferrichrome; D-Methionine; N-Acetyl-D-glucosamine; Butyro-betaine; Gly-Cys; Ursin; XAN; Gly-Gln; Allantoin; Riboflavin; Sorbitol; D-Alanine; Galactose; L-Malate; 2-Oxoglutarate; Cytosine; Mg; D-Mannose; Thiamin; L-Lactate; L-Lysine; BET; Gly-Tyr; fe3; Mn2+; Co2+; ARSENOBETAINE; L-Methionine S-oxide; Hg2+; Ala-Leu; gly-asp-L; D-Glucose; TRHL; D-Ribose; HYXN; crotonobetaine; gly-pro-L; Gly-Leu; BIOT; O2; gly-glu-L; Ala-Gln; Uracil; L-Glutamine; met-L-ala-L; gly-asn-L; K+; Ala-His; CELB; CO2; ocdca; Spermidine; Ca2+; Folate; L-Isoleucine; L-Valine; Sulfate; Lanosterol; Cl-; PAN; Heme; Menaquinone 7; Nicotinamide ribonucleotide.

Boundary reactions, cytosol, both ways: Biomass.